AGORA2 Streptococcus mutans TCI 125: Unassigned
Organism: Streptococcus mutans TCI 125
4 reactions and 7 genes.

- H+ + Oxaloacetate -> CO2 + Pyruvate in the cytosol. Oxaloacetate Decarboxylase (EC 1.1.1.38, 1.1.1.40, 4.1.1.-, 4.1.1.3), encoded by K75_RS0104560 or K75_RS0104525 or K75_RS0104530 or (WP_002271087.1 or K75_RS0104130).
- ATP + D-glycerate -> 3-Phospho-D-glycerate + ADP + H+ in the cytosol. ATP:(R)-Glycerate 3-Phosphotransferase Ec:2.7.1.31, encoded by K75_RS0104210.
- Isocitrate + NADP+ <-> oxalatosuccinate(3-) + H+ + NADPH in the cytosol. Isocitrate:NADP+ Oxidoreductase (Decarboxylating) Ec:1.1.1.42, encoded by K75_RS0103010.
- oxalatosuccinate(3-) + H+ -> 2-Oxoglutarate + CO2 in the cytosol. Oxalosuccinate:NADP+ Oxidoreductase (Decarboxylating) Ec:1.1.1.42, encoded by K75_RS0103010.